UTP and CTP dephosphorylation I in Roseicyclus elongatus
Subsystem of Roseibacterium-elongatum (paromita98/RECONSTRUCTION-OF-GENOME-SCALE-METABOLIC-MODEL), a genome-scale metabolic model of Roseicyclus elongatus. It holds 31 reactions and 7 genes.

1. ATP phosphohydrolase (protein-secreting) (rxn00062_c0), EC 7.1.2.2, 3.6.3.14
   H2O + ATP => Phosphate + H+ + ADP  (cytosol)
   Genes: NZ_CP004372_1_1868873_1870408 or NZ_CP004372_1_2251931_2252971 or NZ_CP004372_1_2356449_2355784 or NZ_CP004372_1_2799823_2800569 or NZ_CP004372_1_2938859_2937786
   KEGG R00086; MetaNetX MNXR96131

2. UTP phosphohydrolase (rxn00120_c0), EC 3.6.1.15
   H2O + UTP => Phosphate + H+ + UDP  (cytosol)
   KEGG R00159; MetaNetX MNXR101933

3. Adenosine 5'-monophosphate phosphohydrolase (rxn00132_c0), EC 3.1.3.5
   H2O + AMP => Phosphate + Adenosine  (cytosol)
   Genes: NZ_CP004372_1_3491049_3489517
   KEGG R00183; MetaNetX MNXR102037

4. GTP phosphohydrolase (vesicle-releasing) (rxn00241_c0), EC 3.6.1.15
   H2O + GTP => Phosphate + H+ + GDP  (cytosol)
   KEGG R00335; MetaNetX MNXR102043

5. Cytidine-5'-monophosphate phosphohydrolase (rxn00363_c0), EC 3.1.3.5
   H2O + CMP => Phosphate + Cytidine  (cytosol)
   Genes: NZ_CP004372_1_3491049_3489517
   KEGG R00511; MetaNetX MNXR102034

6. UTP:ammonia ligase(ADP-forming) (rxn00410_c0), EC 6.3.4.2
   NH3 + ATP + UTP => Phosphate + 2 H+ + ADP + CTP  (cytosol)
   Genes: NZ_CP004372_1_89902_91542
   KEGG R00571; MetaNetX MNXR96944

7. CTP phosphohydrolase (rxn00408_c0), EC 3.6.1.15
   H2O + CTP => Phosphate + H+ + CDP  (cytosol)
   KEGG R00569; MetaNetX MNXR102045

8. UTP:L-glutamine amido-ligase (ADP-forming) (rxn00412_c0), EC 6.3.4.2
   H2O + ATP + L-Glutamine + UTP => Phosphate + 2 H+ + ADP + L-Glutamate + CTP  (cytosol)
   Genes: NZ_CP004372_1_89902_91542
   KEGG R00573; MetaNetX MNXR96945

9. Thiamin diphosphate phosphohydrolase (rxn00436_c0), EC 3.6.1.15
   H2O + TPP => Phosphate + 2 H+ + Thiamine phosphate  (cytosol)
   KEGG R00615; MetaNetX MNXR104756

10. ITP phosphohydrolase (rxn00513_c0), EC 3.6.1.15
   H2O + ITP => Phosphate + H+ + IDP  (cytosol)
   KEGG R00719; MetaNetX MNXR100892

11. Uridine 5'-monophosphate phosphohydrolase (rxn00708_c0), EC 3.1.3.5
   H2O + UMP => Phosphate + Uridine  (cytosol)
   Genes: NZ_CP004372_1_3491049_3489517
   KEGG R00963; MetaNetX MNXR102032

12. Inosine 5'-monophosphate phosphohydrolase (rxn00831_c0), EC 3.1.3.5
   H2O + IMP => Phosphate + Inosine  (cytosol)
   Genes: NZ_CP004372_1_3491049_3489517
   KEGG R01126; MetaNetX MNXR102030

13. Guanosine 5'-monophosphate phosphohydrolase (rxn00913_c0), EC 3.1.3.5
   H2O + GMP => Phosphate + Guanosine  (cytosol)
   Genes: NZ_CP004372_1_3491049_3489517
   KEGG R01227; MetaNetX MNXR100381

14. Thymidylate 5'-phosphohydrolase (rxn01145_c0), EC 3.1.3.5
   H2O + dTMP => Phosphate + Thymidine  (cytosol)
   Genes: NZ_CP004372_1_3491049_3489517
   KEGG R01569; MetaNetX MNXR102035

15. 2'-Deoxycytidine 5'-monophosphate phosphohydrolase (rxn01218_c0), EC 3.1.3.5
   H2O + dCMP => Phosphate + Deoxycytidine  (cytosol)
   Genes: NZ_CP004372_1_3491049_3489517
   KEGG R01664; MetaNetX MNXR102033

16. 2'-Deoxyguanosine 5'-monophosphate phosphohydrolase (rxn01445_c0), EC 3.1.3.5
   H2O + dGMP => Phosphate + Deoxyguanosine  (cytosol)
   Genes: NZ_CP004372_1_3491049_3489517
   KEGG R01968; MetaNetX MNXR102038

17. 2'-Deoxyadenosine 5'-monophosphate phosphohydrolase (rxn01507_c0), EC 3.1.3.5
   H2O + dAMP => Phosphate + Deoxyadenosine  (cytosol)
   Genes: NZ_CP004372_1_3491049_3489517
   KEGG R02088; MetaNetX MNXR102036

18. 2'-Deoxyuridine 5'-monophosphate phosphohydrolase (rxn01521_c0), EC 3.1.3.5
   H2O + dUMP => Phosphate + Deoxyuridine  (cytosol)
   Genes: NZ_CP004372_1_3491049_3489517
   KEGG R02102; MetaNetX MNXR102028

19. NTP phosphohydrolase (rxn01666_c0), EC 3.6.1.15
   H2O + NTP => Phosphate + H+ + NDP  (cytosol)
   KEGG R02319; MetaNetX MNXR107440

20. Nicotinamide ribonucleotide phosphohydrolase (rxn01670_c0), EC 3.1.3.5
   H2O + Nicotinamide ribonucleotide => Phosphate + N-Ribosylnicotinamide  (cytosol)
   Genes: NZ_CP004372_1_3491049_3489517
   KEGG R02323; MetaNetX MNXR101970

21. dUTP nucleotidohydrolase (rxn01677_c0), EC 3.6.1.15
   H2O + dUTP => Phosphate + H+ + dUDP  (cytosol)
   KEGG R02330; MetaNetX MNXR102047

22. Xanthosine 5'-phosphate phosphohydrolase (rxn01961_c0), EC 3.1.3.5
   H2O + XMP => Phosphate + Xanthosine  (cytosol)
   Genes: NZ_CP004372_1_3491049_3489517
   KEGG R02719; MetaNetX MNXR102029

23. Nicotinate D-ribonucleotide phosphohydrolase (rxn02400_c0), EC 3.1.3.5
   H2O + Nicotinate ribonucleotide => Phosphate + Nicotinate D-ribonucleoside  (cytosol)
   Genes: NZ_CP004372_1_3491049_3489517
   KEGG R03346; MetaNetX MNXR102027

24. 5'-ribonucleotide phosphohydrolase (rxn05050_c0), EC 3.1.3.5
   H2O + 5'-Ribonucleotide => Phosphate + H+ + Ribonucleoside  (cytosol)
   Genes: NZ_CP004372_1_3491049_3489517
   KEGG R07297; MetaNetX MNXR110972

25. 5'-nucleotidase (dIMP) (rxn09010_c0), EC 3.1.3.5
   H2O + dIMP => Phosphate + Deoxyinosine  (cytosol)
   Genes: NZ_CP004372_1_3491049_3489517

26. nucleoside-triphosphatase (dITP) (rxn09011_c0), EC 3.6.1.15
   H2O + dITP => Phosphate + H+ + dIDP  (cytosol)

27. nucleoside-triphosphatase (XTP) (rxn09012_c0), EC 3.6.1.15
   H2O + XTP => Phosphate + H+ + XDP  (cytosol)
   MetaNetX MNXR102041

28. nucleoside triphosphate phosphohydrolase (rxn09516_c0), EC 3.6.1.15
   H2O + dGTP => Phosphate + H+ + dGDP  (cytosol)
   MetaNetX MNXR102044

29. nucleoside triphosphate phosphohydrolase (rxn10583_c0), EC 3.6.1.15
   H2O + dATP => Phosphate + H+ + dADP  (cytosol)
   MetaNetX MNXR102042

30. nucleoside triphosphate phosphohydrolase (rxn10584_c0), EC 3.6.1.15
   H2O + dCTP => Phosphate + H+ + dCDP  (cytosol)
   MetaNetX MNXR102046

31. NUCLEOSIDE-TRIPHOSPHATASE-RXN (rxn38189_c0), EC 3.6.1.15
   H2O + TTP => Phosphate + H+ + dTDP  (cytosol)

Genes: NZ_CP004372_1_1868873_1870408, NZ_CP004372_1_2251931_2252971, NZ_CP004372_1_2356449_2355784, NZ_CP004372_1_2799823_2800569, NZ_CP004372_1_2938859_2937786, NZ_CP004372_1_3491049_3489517, NZ_CP004372_1_89902_91542